Transport in Homo sapiens (part 1 of 100)
Subsystem of EC_HMR (SysBioChalmers/EnzymeConstrained_humanModels), a genome-scale metabolic model of Homo sapiens. It holds 22879 reactions.
The model file names no subsystems; reactions are grouped by the subsystem or pathway that their identifiers have in BiGG, VMH, KEGG or MetaCyc, so a group may be only a fragment of its pathway.

- pmet_HMR_3905 [cytosol] + 0.00406108 prot_Q8IWW8 [peroxisome] → acetaldehyde [cytosol] + H+ [cytosol] + NADH [cytosol]. (No1), no gene assigned.
- acetaldehyde [cytosol] + GAP [cytosol] + 0.00287902 prot_Q9Y315 [peroxisome] → 2-deoxy-D-ribose-5-phosphate [cytosol]. (reversible) (No1), no gene assigned.
- 2-deoxy-D-ribose-5-phosphate [cytosol] + 0.00287902 prot_Q9Y315 [peroxisome] → acetaldehyde [cytosol] + GAP [cytosol]. (No1), no gene assigned.
- GAP [cytosol] + sedoheptulose-7-phosphate [cytosol] + 1.34354e-05 prot_P37837 [peroxisome] → erythrose-4-phosphate [cytosol] + fructose-6-phosphate [cytosol]. (No1), no gene assigned.
- erythrose-4-phosphate [cytosol] + fructose-6-phosphate [cytosol] + 1.34354e-05 prot_P37837 [peroxisome] → GAP [cytosol] + sedoheptulose-7-phosphate [cytosol]. (reversible) (No1), no gene assigned.
- GAP [cytosol] + 1.96808e-08 prot_P60174 [peroxisome] → DHAP [cytosol]. (reversible) (No1), no gene assigned.
- DHAP [cytosol] + 1.96808e-08 prot_P60174 [peroxisome] → GAP [cytosol]. (No1), no gene assigned.
- DHAP [cytosol] + 4.08497e-05 prot_Q13825 [peroxisome] → methylglyoxal [cytosol] + Pi [cytosol]. (No1), no gene assigned.
- H2O [cytosol] + methylglyoxal [cytosol] + NADP+ [cytosol] + 0.000474192 prot_Q8N4Q0 [peroxisome] → H+ [cytosol] + NADPH [cytosol] + pyruvate [cytosol]. (No1), no gene assigned.
- glutamine [cytosol] + pyruvate [cytosol] + 2.31481e-07 prot_Q16773 [peroxisome] → 2-oxoglutaramate [cytosol] + alanine [cytosol]. (No1), no gene assigned.
- 2-oxoglutaramate [cytosol] + H2O [cytosol] + 2.06526e-06 prot_Q9NQR4 [peroxisome] → AKG [cytosol] + NH3 [cytosol]. (No1), no gene assigned.
- AKG [cytosol] + FADH2 [cytosol] + 1.38889e-06 prot_Q9H9P8 [peroxisome] → 2-hydroxyglutarate [cytosol] + FAD [cytosol]. (No1), no gene assigned.
- AKG [cytosol] + H+ [cytosol] + NADH [cytosol] + 4.33401e-06 prot_O43175 [peroxisome] → 2-hydroxyglutarate [cytosol] + NAD+ [cytosol]. (No1), no gene assigned.
- AKG [cytosol] + alanine [cytosol] + 3.3477e-06 prot_P24298 [peroxisome] → glutamate [cytosol] + pyruvate [cytosol]. (No1), no gene assigned.
- 3-phosphonooxypyruvate [cytosol] + glutamate [cytosol] + 1.67943e-05 prot_Q9Y617 [peroxisome] → 3-phosphoserine [cytosol] + AKG [cytosol]. (No1), no gene assigned.
- 3-phosphoserine [cytosol] + AKG [cytosol] + 1.67943e-05 prot_Q9Y617 [peroxisome] → 3-phosphonooxypyruvate [cytosol] + glutamate [cytosol]. (reversible) (No1), no gene assigned.
- 5 ATP [cytosol] + 5 glutamate [cytosol] + THF [cytosol] + 0.000237417 prot_Q05932 [peroxisome] → 5 ADP [cytosol] + 5 Pi [cytosol] + THF-hexaglutamate [cytosol]. (No1), no gene assigned.
- 5 H2O [cytosol] + THF-hexaglutamate [cytosol] + 5.76302e-06 prot_Q92820 [peroxisome] → 5 glutamate [cytosol] + THF [cytosol]. (No1), no gene assigned.
- 5-formiminotetrahydrofolate [cytosol] + glutamate [cytosol] + 1.47103e-06 prot_O95954 [peroxisome] → N-formimino-L-glutamate [cytosol] + THF [cytosol]. (No1), no gene assigned.
- N-formimino-L-glutamate [cytosol] + THF [cytosol] + 1.47103e-06 prot_O95954 [peroxisome] → 5-formiminotetrahydrofolate [cytosol] + glutamate [cytosol]. (reversible) (No1), no gene assigned.
- 5-formiminotetrahydrofolate [cytosol] + H+ [cytosol] + 1.47103e-06 prot_O95954 [peroxisome] → 5,10-methenyl-THF [cytosol] + NH3 [cytosol]. (reversible) (No1), no gene assigned.
- 5,10-methenyl-THF [cytosol] + NH3 [cytosol] + 1.47103e-06 prot_O95954 [peroxisome] → 5-formiminotetrahydrofolate [cytosol] + H+ [cytosol]. (No1), no gene assigned.
- 5,10-methenyl-THF [cytosol] + NADPH [cytosol] + 1.73611e-05 prot_P11586 [peroxisome] → 5,10-methylene-THF [cytosol] + NADP+ [cytosol]. (No1), no gene assigned.
- 5,10-methylene-THF [cytosol] + dUMP [cytosol] + 5.78704e-06 prot_P04818 [peroxisome] → dihydrofolate [cytosol] + dTMP [cytosol]. (No1), no gene assigned.
- 4 ATP [cytosol] + dihydrofolate [cytosol] + 4 glutamate [cytosol] + 0.000237417 prot_Q05932 [peroxisome] → 4 ADP [cytosol] + pentaglutamyl-folate(DHF) [cytosol] + 4 Pi [cytosol]. (No1), no gene assigned.
- ATP [cytosol] + glutamate [cytosol] + pentaglutamyl-folate(DHF) [cytosol] + 0.000237417 prot_Q05932 [peroxisome] → ADP [cytosol] + hexaglutamyl-folate(DHF) [cytosol] + Pi [cytosol]. (No1), no gene assigned.
- ATP [cytosol] + glutamate [cytosol] + hexaglutamyl-folate(DHF) [cytosol] + 0.000237417 prot_Q05932 [peroxisome] → ADP [cytosol] + heptaglutamyl-folate(DHF) [cytosol] + Pi [cytosol]. (No1), no gene assigned.
- dihydrofolate [cytosol] + dTMP [cytosol] + 5.78704e-06 prot_P04818 [peroxisome] → 5,10-methylene-THF [cytosol] + dUMP [cytosol]. (reversible) (No1), no gene assigned.
- 5,10-methylene-THF [cytosol] + H+ [cytosol] + NADPH [cytosol] + 1.62526e-05 prot_P42898 [peroxisome] → 5-methyl-THF [cytosol] + NADP+ [cytosol]. (No1), no gene assigned.
- 5-methyl-THF [cytosol] + homocysteine [cytosol] + 7.96568e-05 prot_Q99707 [peroxisome] → methionine [cytosol] + THF [cytosol]. (No1), no gene assigned.
- H2O [cytosol] + methionine [cytosol] + O2 [cytosol] + 8.44823e-09 prot_Q96RQ9 [peroxisome] → 4-methylthio-2-oxobutanoic acid [cytosol] + H2O2 [cytosol] + NH3 [cytosol]. (No1), no gene assigned.
- 4-methylthio-2-oxobutanoic acid [cytosol] + glutamate [cytosol] + 3.34672e-06 prot_P17735 [peroxisome] → AKG [cytosol] + methionine [cytosol]. (No1), no gene assigned.
- (S)-2-aminobutanoate [cytosol] + AKG [cytosol] + 3.3477e-06 prot_P24298 [peroxisome] → 2-oxobutyrate [cytosol] + glutamate [cytosol]. (No1), no gene assigned.
- 2-oxobutyrate [cytosol] + glutamate [cytosol] + 3.3477e-06 prot_P24298 [peroxisome] → (S)-2-aminobutanoate [cytosol] + AKG [cytosol]. (reversible) (No1), no gene assigned.
- AKG [cytosol] + N6,N6,N6-trimethyl-L-lysine [cytosol] + O2 [cytosol] + 0.00355518 prot_Q9NVH6 [peroxisome] → 3-hydroxy-N6,N6,N6-trimethyl-L-lysine [cytosol] + CO2 [cytosol] + succinate [cytosol]. (No1), no gene assigned.
- 3-hydroxy-N6,N6,N6-trimethyl-L-lysine [cytosol] + H+ [cytosol] + 1.85185e-05 prot_P34897 [peroxisome] → 4-trimethylammoniobutanal [cytosol] + glycine [cytosol]. (No1), no gene assigned.
- 4-trimethylammoniobutanal [cytosol] + H2O [cytosol] + NAD+ [cytosol] + 3.6075e-05 prot_P49189 [peroxisome] → gamma-butyrobetaine [cytosol] + 2 H+ [cytosol] + NADH [cytosol]. (No1), no gene assigned.
- AKG [cytosol] + gamma-butyrobetaine [cytosol] + O2 [cytosol] + 5.24109e-05 prot_O75936 [peroxisome] → CO2 [cytosol] + L-carnitine [cytosol] + succinate [cytosol]. (No1), no gene assigned.
- butyryl-CoA [mitochondria] + L-carnitine [cytosol] → pmet_HMR_0158 [mitochondria]. (arm), no gene assigned.
- 1.41723e-07 prot_Q9NYP7 [peroxisome] + pmet_HMR_0158 [mitochondria] → butyryl-CoA [cytosol] + L-carnitine [mitochondria]. (No1), no gene assigned.
- butyryl-CoA [cytosol] + L-carnitine [mitochondria] → pmet_HMR_0158_REV [cytosol]. (reversible) (arm), no gene assigned.
- 1.41723e-07 prot_Q9NYP7 [peroxisome] + pmet_HMR_0158_REV [cytosol] → butyryl-CoA [mitochondria] + L-carnitine [cytosol]. (reversible) (No1), no gene assigned.
- 0.000473485 prot_Q9NRZ5 [peroxisome] + pmet_HMR_0158_REV [cytosol] → butyryl-CoA [mitochondria] + L-carnitine [cytosol]. (reversible) (No2), no gene assigned.
- 1.41723e-07 prot_Q9NST1 [peroxisome] + pmet_HMR_0158_REV [cytosol] → butyryl-CoA [mitochondria] + L-carnitine [cytosol]. (reversible) (No3), no gene assigned.
- 1.41723e-07 prot_Q9GZV5 [peroxisome] + pmet_HMR_0158_REV [cytosol] → butyryl-CoA [mitochondria] + L-carnitine [cytosol]. (reversible) (No4), no gene assigned.
- 1.41723e-07 prot_Q6P1A2 [peroxisome] + pmet_HMR_0158_REV [cytosol] → butyryl-CoA [mitochondria] + L-carnitine [cytosol]. (reversible) (No5), no gene assigned.
- 1.41723e-07 prot_Q92604 [peroxisome] + pmet_HMR_0158_REV [cytosol] → butyryl-CoA [mitochondria] + L-carnitine [cytosol]. (reversible) (No6), no gene assigned.
- 1.41723e-07 prot_Q96N66 [peroxisome] + pmet_HMR_0158_REV [cytosol] → butyryl-CoA [mitochondria] + L-carnitine [cytosol]. (reversible) (No7), no gene assigned.
- 1.41723e-07 prot_Q5FWF5 [peroxisome] + pmet_HMR_0158_REV [cytosol] → butyryl-CoA [mitochondria] + L-carnitine [cytosol]. (reversible) (No8), no gene assigned.
- 1.41723e-07 prot_Q6ZWT7 [peroxisome] + pmet_HMR_0158_REV [cytosol] → butyryl-CoA [mitochondria] + L-carnitine [cytosol]. (reversible) (No9), no gene assigned.
- 7.01459e-07 prot_P00533 [peroxisome] + pmet_HMR_0158_REV [cytosol] → butyryl-CoA [mitochondria] + L-carnitine [cytosol]. (reversible) (No10), no gene assigned.
- 5.04134e-07 prot_Q9NWU1 [peroxisome] + pmet_HMR_0158_REV [cytosol] → butyryl-CoA [mitochondria] + L-carnitine [cytosol]. (reversible) (No11), no gene assigned.
- 0.000473485 prot_Q9NRZ7 [peroxisome] + pmet_HMR_0158_REV [cytosol] → butyryl-CoA [mitochondria] + L-carnitine [cytosol]. (reversible) (No12), no gene assigned.
- 1.41723e-07 prot_O00400 [peroxisome] + pmet_HMR_0158_REV [cytosol] → butyryl-CoA [mitochondria] + L-carnitine [cytosol]. (reversible) (No13), no gene assigned.
- 1.41723e-07 prot_Q9H5J4 [peroxisome] + pmet_HMR_0158_REV [cytosol] → butyryl-CoA [mitochondria] + L-carnitine [cytosol]. (reversible) (No14), no gene assigned.
- 1.41723e-07 prot_Q56NI9 [peroxisome] + pmet_HMR_0158_REV [cytosol] → butyryl-CoA [mitochondria] + L-carnitine [cytosol]. (reversible) (No15), no gene assigned.
- 1.41723e-07 prot_Q643R3 [peroxisome] + pmet_HMR_0158_REV [cytosol] → butyryl-CoA [mitochondria] + L-carnitine [cytosol]. (reversible) (No16), no gene assigned.
- 3.29569e-06 prot_P38567 [peroxisome] + pmet_HMR_0158_REV [cytosol] → butyryl-CoA [mitochondria] + L-carnitine [cytosol]. (reversible) (No17), no gene assigned.
- L-carnitine [mitochondria] + octanoyl-CoA [mitochondria] + 0.000756888 prot_Q9UKG9 [peroxisome] → CoA [mitochondria] + L-octanoylcarnitine [mitochondria]. (reversible) (No1), no gene assigned.
- CoA [mitochondria] + L-octanoylcarnitine [mitochondria] + 0.000756888 prot_Q9UKG9 [peroxisome] → L-carnitine [mitochondria] + octanoyl-CoA [mitochondria]. (No1), no gene assigned.
- 0.000473485 prot_Q9NRZ5 [peroxisome] + pmet_HMR_0158 [mitochondria] → butyryl-CoA [cytosol] + L-carnitine [mitochondria]. (No2), no gene assigned.
- 1.41723e-07 prot_Q9NST1 [peroxisome] + pmet_HMR_0158 [mitochondria] → butyryl-CoA [cytosol] + L-carnitine [mitochondria]. (No3), no gene assigned.
- pmet_HMR_0158 [mitochondria] + 1.41723e-07 prot_Q9GZV5 [peroxisome] → butyryl-CoA [cytosol] + L-carnitine [mitochondria]. (No4), no gene assigned.
- 1.41723e-07 prot_Q6P1A2 [peroxisome] + pmet_HMR_0158 [mitochondria] → butyryl-CoA [cytosol] + L-carnitine [mitochondria]. (No5), no gene assigned.
- 1.41723e-07 prot_Q92604 [peroxisome] + pmet_HMR_0158 [mitochondria] → butyryl-CoA [cytosol] + L-carnitine [mitochondria]. (No6), no gene assigned.
- 1.41723e-07 prot_Q96N66 [peroxisome] + pmet_HMR_0158 [mitochondria] → butyryl-CoA [cytosol] + L-carnitine [mitochondria]. (No7), no gene assigned.
- 1.41723e-07 prot_Q5FWF5 [peroxisome] + pmet_HMR_0158 [mitochondria] → butyryl-CoA [cytosol] + L-carnitine [mitochondria]. (No8), no gene assigned.
- 1.41723e-07 prot_Q6ZWT7 [peroxisome] + pmet_HMR_0158 [mitochondria] → butyryl-CoA [cytosol] + L-carnitine [mitochondria]. (No9), no gene assigned.
- 7.01459e-07 prot_P00533 [peroxisome] + pmet_HMR_0158 [mitochondria] → butyryl-CoA [cytosol] + L-carnitine [mitochondria]. (No10), no gene assigned.
- 5.04134e-07 prot_Q9NWU1 [peroxisome] + pmet_HMR_0158 [mitochondria] → butyryl-CoA [cytosol] + L-carnitine [mitochondria]. (No11), no gene assigned.
- 0.000473485 prot_Q9NRZ7 [peroxisome] + pmet_HMR_0158 [mitochondria] → butyryl-CoA [cytosol] + L-carnitine [mitochondria]. (No12), no gene assigned.
- pmet_HMR_0158 [mitochondria] + 1.41723e-07 prot_O00400 [peroxisome] → butyryl-CoA [cytosol] + L-carnitine [mitochondria]. (No13), no gene assigned.
- 1.41723e-07 prot_Q9H5J4 [peroxisome] + pmet_HMR_0158 [mitochondria] → butyryl-CoA [cytosol] + L-carnitine [mitochondria]. (No14), no gene assigned.
- 1.41723e-07 prot_Q56NI9 [peroxisome] + pmet_HMR_0158 [mitochondria] → butyryl-CoA [cytosol] + L-carnitine [mitochondria]. (No15), no gene assigned.
- 1.41723e-07 prot_Q643R3 [peroxisome] + pmet_HMR_0158 [mitochondria] → butyryl-CoA [cytosol] + L-carnitine [mitochondria]. (No16), no gene assigned.
- 3.29569e-06 prot_P38567 [peroxisome] + pmet_HMR_0158 [mitochondria] → butyryl-CoA [cytosol] + L-carnitine [mitochondria]. (No17), no gene assigned.
- 5-phosphoribosylamine [cytosol] + ATP [cytosol] + glycine [cytosol] + 3.7037e-05 prot_P22102 [peroxisome] → ADP [cytosol] + GAR [cytosol] + Pi [cytosol]. (No1), no gene assigned.
- 10-formyl-THF [cytosol] + GAR [cytosol] + 3.7037e-05 prot_P22102 [peroxisome] → N-formyl-GAR [cytosol] + THF [cytosol]. (No1), no gene assigned.
- serine [cytosol] + THF [cytosol] + 1.85185e-05 prot_P34896 [peroxisome] → 5,10-methylene-THF [cytosol] + glycine [cytosol] + H2O [cytosol]. (No1), no gene assigned.
- 5,10-methylene-THF [cytosol] + H+ [cytosol] + NADH [cytosol] + 1.62526e-05 prot_P42898 [peroxisome] → 5-methyl-THF [cytosol] + NAD+ [cytosol]. (No1), no gene assigned.
- 5,10-methylene-THF [cytosol] + glycine [cytosol] + H2O [cytosol] + 1.85185e-05 prot_P34896 [peroxisome] → serine [cytosol] + THF [cytosol]. (reversible) (No1), no gene assigned.
- pyruvate [cytosol] + serine [cytosol] + 6.17284e-06 prot_P21549 [peroxisome] → alanine [cytosol] + hydroxypyruvate [cytosol]. (No1), no gene assigned.
- alanine [cytosol] + pyridoxal-phosphate [cytosol] + selenide [cytosol] + 6.03865e-06 prot_Q96I15 [peroxisome] → pyridoxine-phosphate [cytosol] + selenocysteine [cytosol]. (No1), no gene assigned.
- O2 [cytosol] + pyridoxine-phosphate [cytosol] + 0.00138889 prot_Q9NVS9 [peroxisome] → H2O2 [cytosol] + pyridoxal-phosphate [cytosol]. (No1), no gene assigned.
- pyridoxine-phosphate [cytosol] + selenocysteine [cytosol] + 6.03865e-06 prot_Q96I15 [peroxisome] → alanine [cytosol] + pyridoxal-phosphate [cytosol] + selenide [cytosol]. (reversible) (No1), no gene assigned.
- acetate [cytosol] + alanine [cytosol] + 1.56937e-06 prot_Q03154 [peroxisome] → H2O [cytosol] + N-acetyl-L-alanine [cytosol]. (reversible) (No1), no gene assigned.
- H2O [cytosol] + N-acetyl-L-alanine [cytosol] + 1.56937e-06 prot_Q03154 [peroxisome] → acetate [cytosol] + alanine [cytosol]. (No1), no gene assigned.
- acetate [cytosol] + ATP [cytosol] + CoA [cytosol] + 6.85871e-05 prot_Q9NR19 [peroxisome] → acetyl-CoA [cytosol] + AMP [cytosol] + PPi [cytosol]. (No1), no gene assigned.
- acetyl-CoA [cytosol] + H2O [cytosol] + 3.47468e-08 prot_Q8WYK0 [peroxisome] → acetate [cytosol] + CoA [cytosol]. (No1), no gene assigned.
- acetate [cytosol] + ATP [cytosol] + 6.85871e-05 prot_Q9NR19 [peroxisome] → acetyl adenylate [cytosol] + PPi [cytosol]. (No1), no gene assigned.
- acetyl adenylate [cytosol] + CoA [cytosol] + 6.85871e-05 prot_Q9NR19 [peroxisome] → acetyl-CoA [cytosol] + AMP [cytosol]. (No1), no gene assigned.
- acetyl-CoA [cytosol] + glucosamine-6-phosphate [cytosol] + 5.04134e-07 prot_Q96EK6 [peroxisome] → CoA [cytosol] + N-acetylglucosamine-6-phosphate [cytosol]. (No1), no gene assigned.
- H2O [cytosol] + N-acetylglucosamine-6-phosphate [cytosol] + 1.06428e-07 prot_Q9Y303 [peroxisome] → acetate [cytosol] + glucosamine-6-phosphate [cytosol]. (No1), no gene assigned.
- acetate [cytosol] + ornithine [cytosol] + 1.56937e-06 prot_Q03154 [peroxisome] → H2O [cytosol] + N-acetylornithine [cytosol]. (reversible) (No1), no gene assigned.
- H2O [cytosol] + N-acetylornithine [cytosol] + 1.56937e-06 prot_Q03154 [peroxisome] → acetate [cytosol] + ornithine [cytosol]. (No1), no gene assigned.
- acetate [cytosol] + methionine [cytosol] + 1.56937e-06 prot_Q03154 [peroxisome] → H2O [cytosol] + N-acetylmethionine [cytosol]. (reversible) (No1), no gene assigned.
- H2O [cytosol] + N-acetylmethionine [cytosol] + 1.56937e-06 prot_Q03154 [peroxisome] → acetate [cytosol] + methionine [cytosol]. (No1), no gene assigned.
- ornithine [cytosol] + 3.35886e-05 prot_P11926 [peroxisome] → CO2 [cytosol] + putrescine [cytosol]. (No1), no gene assigned.
- putrescine [cytosol] + S-adenosylmethioninamine [cytosol] + 0.000146199 prot_P19623 [peroxisome] → 5-methylthioadenosine [cytosol] + H+ [cytosol] + spermidine [cytosol]. (No1), no gene assigned.
- 5-methylthioadenosine [cytosol] + Pi [cytosol] + 4.7081e-05 prot_Q13126 [peroxisome] → adenine [cytosol] + methylthioribose-1p [cytosol]. (No1), no gene assigned.
- adenine [cytosol] + PRPP [cytosol] + 9.24457e-06 prot_P07741 [peroxisome] → AMP [cytosol] + PPi [cytosol]. (reversible) (No1), no gene assigned.
- adenine [cytosol] + ribose-1-phosphate [cytosol] + 2.52525e-06 prot_P00491 [peroxisome] → adenosine [cytosol] + Pi [cytosol]. (reversible) (No1), no gene assigned.
- adenosine [cytosol] + Pi [cytosol] + 2.52525e-06 prot_P00491 [peroxisome] → adenine [cytosol] + ribose-1-phosphate [cytosol]. (No1), no gene assigned.
- H+ [cytosol] + nicotinamide [cytosol] + ribose-1-phosphate [cytosol] + 2.52525e-06 prot_P00491 [peroxisome] → nicotinamide ribonucleoside [cytosol] + Pi [cytosol]. (No1), no gene assigned.
- nicotinamide ribonucleoside [cytosol] + Pi [cytosol] + 2.52525e-06 prot_P00491 [peroxisome] → H+ [cytosol] + nicotinamide [cytosol] + ribose-1-phosphate [cytosol]. (reversible) (No1), no gene assigned.
- H+ [cytosol] + nicotinamide [cytosol] + SAM [cytosol] + 0.000222222 prot_P40261 [peroxisome] → 1-methylnicotinamide [cytosol] + SAH [cytosol]. (No1), no gene assigned.
- 1-methylnicotinamide [cytosol] + H2O [cytosol] + O2 [cytosol] + 9.25926e-06 prot_Q06278 [peroxisome] → H+ [cytosol] + H2O2 [cytosol] + N1-methyl-4-pyridone-5-carboxamide [cytosol]. (No1), no gene assigned.
- 1-methylnicotinamide [cytosol] + H2O [cytosol] + O2 [cytosol] + 9.25926e-06 prot_Q06278 [peroxisome] → H+ [cytosol] + H2O2 [cytosol] + N1-methyl-2-pyridone-5-carboxamide [cytosol]. (No1), no gene assigned.
- nicotinamide [cytosol] + PRPP [cytosol] + 0.00641519 prot_P43490 [peroxisome] → nicotinamide D-ribonucleotide [cytosol] + PPi [cytosol]. (reversible) (No1), no gene assigned.
- nicotinamide D-ribonucleotide [cytosol] + PPi [cytosol] + 0.00641519 prot_P43490 [peroxisome] → nicotinamide [cytosol] + PRPP [cytosol]. (No1), no gene assigned.
- glutamine [cytosol] + H2O [cytosol] + PRPP [cytosol] + 0.0366421 prot_Q06203 [peroxisome] → 5-phosphoribosylamine [cytosol] + glutamate [cytosol] + PPi [cytosol]. (No1), no gene assigned.
- 2-oxoadipate [cytosol] + glutamate [cytosol] + 6.31313e-07 prot_Q8N5Z0 [peroxisome] → AKG [cytosol] + L-2-aminoadipate [cytosol]. (No1), no gene assigned.
- AKG [cytosol] + valine [cytosol] + 2.24739e-07 prot_P54687 [peroxisome] → 3-methyl-2-oxobutyrate [cytosol] + glutamate [cytosol]. (No1), no gene assigned.
- 5-formyl-THF [cytosol] + glutamate [cytosol] + 1.47103e-06 prot_O95954 [peroxisome] → N-formimino-L-glutamate [cytosol] + THF [cytosol]. (No1), no gene assigned.
- SAM [cytosol] + THF [cytosol] + 0.00746413 prot_P50135 [peroxisome] → 5-methyl-THF [cytosol] + SAH [cytosol]. (No1), no gene assigned.
- ATP [cytosol] + formate [cytosol] + THF [cytosol] + 1.73611e-05 prot_P11586 [peroxisome] → 10-formyl-THF [cytosol] + ADP [cytosol] + Pi [cytosol]. (No1), no gene assigned.
- 10-formyl-THF [cytosol] + AICAR [cytosol] + 3.22997e-05 prot_P31939 [peroxisome] → FAICAR [cytosol] + THF [cytosol]. (No1), no gene assigned.
- FAICAR [cytosol] + 3.22997e-05 prot_P31939 [peroxisome] → H2O [cytosol] + IMP [cytosol]. (No1), no gene assigned.
- IMP [cytosol] + PPi [cytosol] + 1.08932e-05 prot_P00492 [peroxisome] → hypoxanthine [cytosol] + PRPP [cytosol]. (No1), no gene assigned.
- H2O [cytosol] + hypoxanthine [cytosol] + NAD+ [cytosol] + 9.25926e-06 prot_P47989 [peroxisome] → H+ [cytosol] + NADH [cytosol] + xanthine [cytosol]. (No1), no gene assigned.
- H2O [cytosol] + NAD+ [cytosol] + xanthine [cytosol] + 9.25926e-06 prot_P47989 [peroxisome] → H+ [cytosol] + NADH [cytosol] + urate [cytosol]. (No1), no gene assigned.
- H2O [cytosol] + O2 [cytosol] + xanthine [cytosol] + 9.25926e-06 prot_P47989 [peroxisome] → H2O2 [cytosol] + urate [cytosol]. (No1), no gene assigned.
- ribose-1-phosphate [cytosol] + xanthine [cytosol] + 2.52525e-06 prot_P00491 [peroxisome] → Pi [cytosol] + xanthosine [cytosol]. (reversible) (No1), no gene assigned.
- Pi [cytosol] + xanthosine [cytosol] + 2.52525e-06 prot_P00491 [peroxisome] → ribose-1-phosphate [cytosol] + xanthine [cytosol]. (No1), no gene assigned.
- hypoxanthine [cytosol] + ribose-1-phosphate [cytosol] + 2.52525e-06 prot_P00491 [peroxisome] → inosine [cytosol] + Pi [cytosol]. (reversible) (No1), no gene assigned.
- inosine [cytosol] + Pi [cytosol] + 2.52525e-06 prot_P00491 [peroxisome] → hypoxanthine [cytosol] + ribose-1-phosphate [cytosol]. (No1), no gene assigned.
- H2O [cytosol] + hypoxanthine [cytosol] + O2 [cytosol] + 9.25926e-06 prot_P47989 [peroxisome] → H2O2 [cytosol] + xanthine [cytosol]. (No1), no gene assigned.
- hypoxanthine [cytosol] + PRPP [cytosol] + 1.08932e-05 prot_P00492 [peroxisome] → IMP [cytosol] + PPi [cytosol]. (reversible) (No1), no gene assigned.
- H2O [cytosol] + IMP [cytosol] + 3.22997e-05 prot_P31939 [peroxisome] → FAICAR [cytosol]. (reversible) (No1), no gene assigned.
- FAICAR [cytosol] + THF [cytosol] + 3.22997e-05 prot_P31939 [peroxisome] → 10-formyl-THF [cytosol] + AICAR [cytosol]. (reversible) (No1), no gene assigned.
- 10-formyl-THF [cytosol] + L-methionyl-tRNA(met) [cytosol] + 0.000298686 prot_Q96DP5 [peroxisome] → N-formylmethionyl-tRNA [cytosol] + THF [cytosol]. (No1), no gene assigned.
- 4 ATP [cytosol] + 4 glutamate [cytosol] + THF [cytosol] + 0.000237417 prot_Q05932 [peroxisome] → 4 ADP [cytosol] + pentaglutamyl-folate(THF) [cytosol] + 4 Pi [cytosol]. (No1), no gene assigned.
- ATP [cytosol] + glutamate [cytosol] + pentaglutamyl-folate(THF) [cytosol] + 0.000237417 prot_Q05932 [peroxisome] → ADP [cytosol] + hexaglutamyl-folate(THF) [cytosol] + Pi [cytosol]. (No1), no gene assigned.
- ATP [cytosol] + glutamate [cytosol] + hexaglutamyl-folate(THF) [cytosol] + 0.000237417 prot_Q05932 [peroxisome] → ADP [cytosol] + heptaglutamyl-folate(THF) [cytosol] + Pi [cytosol]. (No1), no gene assigned.
- 10-formyl-THF [cytosol] + H+ [cytosol] + 1.73611e-05 prot_P11586 [peroxisome] → 5,10-methenyl-THF [cytosol] + H2O [cytosol]. (No1), no gene assigned.
- 5,10-methenyl-THF [cytosol] + NADH [cytosol] + 1.73611e-05 prot_P11586 [peroxisome] → 5,10-methylene-THF [cytosol] + NAD+ [cytosol]. (No1), no gene assigned.
- 5,10-methylene-THF [cytosol] + NADP+ [cytosol] + 1.73611e-05 prot_P11586 [peroxisome] → 5,10-methenyl-THF [cytosol] + NADPH [cytosol]. (reversible) (No1), no gene assigned.
- 5,10-methenyl-THF [cytosol] + H2O [cytosol] + 1.73611e-05 prot_P11586 [peroxisome] → 10-formyl-THF [cytosol] + H+ [cytosol]. (reversible) (No1), no gene assigned.
- 10-formyl-THF [cytosol] + 4 ATP [cytosol] + 4 glutamate [cytosol] + 0.000237417 prot_Q05932 [peroxisome] → 10-formyl-THF-glu(5) [cytosol] + 4 ADP [cytosol] + 4 Pi [cytosol]. (No1), no gene assigned.
- 10-formyl-THF-glu(5) [cytosol] + ATP [cytosol] + glutamate [cytosol] + 0.000237417 prot_Q05932 [peroxisome] → 10-formyl-THF-glu(6) [cytosol] + ADP [cytosol] + Pi [cytosol]. (No1), no gene assigned.
- 10-formyl-THF-glu(6) [cytosol] + ATP [cytosol] + glutamate [cytosol] + 0.000237417 prot_Q05932 [peroxisome] → 10-formyl-THF-glu(7) [cytosol] + ADP [cytosol] + Pi [cytosol]. (No1), no gene assigned.
- 5,10-methylene-THF [cytosol] + NAD+ [cytosol] + 1.73611e-05 prot_P11586 [peroxisome] → 5,10-methenyl-THF [cytosol] + NADH [cytosol]. (reversible) (No1), no gene assigned.
- guanine [cytosol] + ribose-1-phosphate [cytosol] + 2.52525e-06 prot_P00491 [peroxisome] → guanosine [cytosol] + Pi [cytosol]. (reversible) (No1), no gene assigned.
- guanosine [cytosol] + Pi [cytosol] + 2.52525e-06 prot_P00491 [peroxisome] → guanine [cytosol] + ribose-1-phosphate [cytosol]. (No1), no gene assigned.
- guanine [cytosol] + H2O [cytosol] + 0.0385802 prot_Q9Y2T3 [peroxisome] → NH3 [cytosol] + xanthine [cytosol]. (No1), no gene assigned.
- guanine [cytosol] + PRPP [cytosol] + 1.08932e-05 prot_P00492 [peroxisome] → GMP [cytosol] + PPi [cytosol]. (reversible) (No1), no gene assigned.
- GMP [cytosol] + PPi [cytosol] + 1.08932e-05 prot_P00492 [peroxisome] → guanine [cytosol] + PRPP [cytosol]. (No1), no gene assigned.
- H+ [cytosol] + PRPP [cytosol] + quinolinate [cytosol] + 0.00223924 prot_Q15274 [peroxisome] → CO2 [cytosol] + nicotinate ribonucleotide [cytosol] + PPi [cytosol]. (No1), no gene assigned.
- nicotinate ribonucleotide [cytosol] + PPi [cytosol] + 0.000771605 prot_Q6XQN6 [peroxisome] → H+ [cytosol] + nicotinate [cytosol] + PRPP [cytosol]. (reversible) (No1), no gene assigned.
- H+ [cytosol] + nicotinate [cytosol] + PRPP [cytosol] + 0.000771605 prot_Q6XQN6 [peroxisome] → nicotinate ribonucleotide [cytosol] + PPi [cytosol]. (No1), no gene assigned.
- orotate [cytosol] + PRPP [cytosol] + 3.42936e-05 prot_P11172 [peroxisome] → orotidine-5-phosphate [cytosol] + PPi [cytosol]. (reversible) (No1), no gene assigned.
- orotidine-5-phosphate [cytosol] + 3.42936e-05 prot_P11172 [peroxisome] → CO2 [cytosol] + UMP [cytosol]. (No1), no gene assigned.
- H2O [cytosol] + UMP [cytosol] + 0.00115741 prot_Q9H0P0 [peroxisome] → Pi [cytosol] + uridine [cytosol]. (No1), no gene assigned.
- ATP [cytosol] + UMP [cytosol] + 2.51915e-07 prot_P30085 [peroxisome] → ADP [cytosol] + UDP [cytosol]. (reversible) (No1), no gene assigned.
- CTP [cytosol] + UMP [cytosol] + 2.51915e-07 prot_P30085 [peroxisome] → CDP [cytosol] + UDP [cytosol]. (reversible) (No1), no gene assigned.
- CDP [cytosol] + GDP [cytosol] + 2.51915e-07 prot_P30085 [peroxisome] → CMP [cytosol] + GTP [cytosol]. (No1), no gene assigned.
- ADP [cytosol] + CDP [cytosol] + 2.51915e-07 prot_P30085 [peroxisome] → ATP [cytosol] + CMP [cytosol]. (No1), no gene assigned.
- 0.18 ADP [cytosol] + 0.3 CDP [cytosol] + 0.34 GDP [cytosol] + 0.18 UDP [cytosol] + 2.92075e-06 prot_Q8TCS8 [peroxisome] → Pi [cytosol] + RNA [cytosol]. (No1), no gene assigned.
- CDP [cytosol] + UDP [cytosol] + 2.51915e-07 prot_P30085 [peroxisome] → CTP [cytosol] + UMP [cytosol]. (No1), no gene assigned.
- CTP [cytosol] + N-acetylneuraminate [cytosol] + 0.00447848 prot_Q8NFW8 [peroxisome] → CMP-N-acetylneuraminate [cytosol] + PPi [cytosol]. (No1), no gene assigned.
- CMP-N-acetylneuraminate [cytosol] + GA1 [cytosol] + 0.33322 prot_Q9UNP4 [peroxisome] → CMP [cytosol] + GM1 [cytosol]. (No1), no gene assigned.
- CMP-N-acetylneuraminate [cytosol] + GM1 [cytosol] + 0.0110229 prot_Q92185 [peroxisome] → CMP [cytosol] + GD1b [cytosol]. (No1), no gene assigned.
- CMP-N-acetylneuraminate [cytosol] + GM1b [cytosol] + 0.000125957 prot_O15466 [peroxisome] → CMP [cytosol] + GD1c [cytosol]. (No1), no gene assigned.
- CMP-N-acetylneuraminate [cytosol] + LacCer pool [cytosol] + 0.33322 prot_Q9UNP4 [peroxisome] → CMP [cytosol] + GM3 [cytosol]. (No1), no gene assigned.
- GM3 [cytosol] + UDP-N-acetyl-D-galactosamine [cytosol] + 4.29432e-08 prot_Q00973 [peroxisome] → GM2 [cytosol] + UDP [cytosol]. (No1), no gene assigned.
- GM2 [cytosol] + UDP-galactose [cytosol] + 5.08751e-08 prot_O96024 [peroxisome] → GM1 [cytosol] + UDP [cytosol]. (No1), no gene assigned.
- CMP-N-acetylneuraminate [cytosol] + GM2 [cytosol] + 0.0110229 prot_Q92185 [peroxisome] → CMP [cytosol] + GD2 [cytosol]. (No1), no gene assigned.
- GD2 [cytosol] + UDP-galactose [cytosol] + 5.08751e-08 prot_O96024 [peroxisome] → GD1b [cytosol] + UDP [cytosol]. (No1), no gene assigned.
- CMP-N-acetylneuraminate [cytosol] + GM3 [cytosol] + 0.0110229 prot_Q92185 [peroxisome] → CMP [cytosol] + GD3 [cytosol]. (No1), no gene assigned.
- GD3 [cytosol] + UDP-N-acetyl-D-galactosamine [cytosol] + 4.29432e-08 prot_Q00973 [peroxisome] → GD2 [cytosol] + UDP [cytosol]. (No1), no gene assigned.
- CMP-N-acetylneuraminate [cytosol] + GD1a [cytosol] + 0.000125957 prot_O15466 [peroxisome] → CMP [cytosol] + GT1a [cytosol]. (No1), no gene assigned.
- CMP-N-acetylneuraminate [cytosol] + GT1a [cytosol] + 0.0110229 prot_Q92185 [peroxisome] → CMP [cytosol] + GQ1b [cytosol]. (No1), no gene assigned.
- CMP-N-acetylneuraminate [cytosol] + GD1a [cytosol] + 0.000125957 prot_Q969X2 [peroxisome] → CMP [cytosol] + GT1aalpha [cytosol]. (No1), no gene assigned.
- CMP-N-acetylneuraminate [cytosol] + GT1b [cytosol] + 0.000125957 prot_O15466 [peroxisome] → CMP [cytosol] + GQ1b [cytosol]. (No1), no gene assigned.
- CMP-N-acetylneuraminate [cytosol] + GT1b [cytosol] + 0.000125957 prot_Q969X2 [peroxisome] → CMP [cytosol] + GQ1balpha [cytosol]. (No1), no gene assigned.
- CMP-N-acetylneuraminate [cytosol] + GD1a [cytosol] + 0.0110229 prot_Q92185 [peroxisome] → CMP [cytosol] + GT1b [cytosol]. (No1), no gene assigned.
- CMP-N-acetylneuraminate [cytosol] + paragloboside [cytosol] + 0.000125957 prot_Q9Y274 [peroxisome] → CMP [cytosol] + sialyl-3-paragloboside [cytosol]. (No1), no gene assigned.
- CMP-N-acetylneuraminate [cytosol] + sialyl-3-paragloboside [cytosol] + 0.0110229 prot_Q92185 [peroxisome] → 3,8-LD1 [cytosol] + CMP [cytosol]. (No1), no gene assigned.
- CMP-N-acetylneuraminate [cytosol] + nLc6Cer [cytosol] + 0.000125957 prot_Q9Y274 [peroxisome] → CMP [cytosol] + VI3NeuAc-nLc6Cer [cytosol]. (No1), no gene assigned.
- CTP [cytosol] + dolichol [cytosol] + 5.48246e-05 prot_Q9UPQ8 [peroxisome] → CDP [cytosol] + dolichyl-phosphate [cytosol]. (No1), no gene assigned.
- CDP [cytosol] + dGDP [cytosol] + 2.51915e-07 prot_P30085 [peroxisome] → CMP [cytosol] + dGTP [cytosol]. (No1), no gene assigned.
- deoxyuridine [cytosol] + dGTP [cytosol] + 9.85028e-07 prot_P04183 [peroxisome] → dGDP [cytosol] + dUMP [cytosol]. (No1), no gene assigned.
- ADP [cytosol] + dGDP [cytosol] + 2.13675e-06 prot_Q16774 [peroxisome] → ATP [cytosol] + dGMP [cytosol]. (No1), no gene assigned.
- ATP [cytosol] + dGMP [cytosol] + 2.13675e-06 prot_Q16774 [peroxisome] → ADP [cytosol] + dGDP [cytosol]. (reversible) (No1), no gene assigned.
- dGDP [cytosol] + UDP [cytosol] + 2.51915e-07 prot_P30085 [peroxisome] → dGTP [cytosol] + UMP [cytosol]. (No1), no gene assigned.
- dGTP [cytosol] + UMP [cytosol] + 2.51915e-07 prot_P30085 [peroxisome] → dGDP [cytosol] + UDP [cytosol]. (reversible) (No1), no gene assigned.
- dCDP [cytosol] + dGDP [cytosol] + 2.51915e-07 prot_P30085 [peroxisome] → dCMP [cytosol] + dGTP [cytosol]. (No1), no gene assigned.
- dCMP [cytosol] + H2O [cytosol] + 2.89352e-07 prot_P32321 [peroxisome] → dUMP [cytosol] + NH3 [cytosol]. (No1), no gene assigned.
- ATP [cytosol] + dUMP [cytosol] + 5.78704e-05 prot_P23919 [peroxisome] → ADP [cytosol] + dUDP [cytosol]. (reversible) (No1), no gene assigned.
- dUDP [cytosol] + H2O [cytosol] + 3.0292e-05 prot_P10234 [peroxisome] → dUMP [cytosol] + Pi [cytosol]. (No1), no gene assigned.
- ADP [cytosol] + dUDP [cytosol] + 5.78704e-05 prot_P23919 [peroxisome] → ATP [cytosol] + dUMP [cytosol]. (No1), no gene assigned.
- ATP [cytosol] + dCMP [cytosol] + 2.51915e-07 prot_P30085 [peroxisome] → ADP [cytosol] + dCDP [cytosol]. (reversible) (No1), no gene assigned.
- ADP [cytosol] + dCDP [cytosol] + 2.51915e-07 prot_P30085 [peroxisome] → ATP [cytosol] + dCMP [cytosol]. (No1), no gene assigned.
- dCMP [cytosol] + dGTP [cytosol] + 2.51915e-07 prot_P30085 [peroxisome] → dCDP [cytosol] + dGDP [cytosol]. (reversible) (No1), no gene assigned.
- dCDP [cytosol] + H2O [cytosol] + 2.98686e-05 prot_Q9H773 [peroxisome] → dCMP [cytosol] + Pi [cytosol]. (No1), no gene assigned.
- dCMP [cytosol] + dCTP [cytosol] + 2.51915e-07 prot_P30085 [peroxisome] → 2 dCDP [cytosol]. (reversible) (No1), no gene assigned.
- dCDP [cytosol] + UDP [cytosol] + 2.51915e-07 prot_P30085 [peroxisome] → dCTP [cytosol] + UMP [cytosol]. (No1), no gene assigned.
- dCTP [cytosol] + UMP [cytosol] + 2.51915e-07 prot_P30085 [peroxisome] → dCDP [cytosol] + UDP [cytosol]. (reversible) (No1), no gene assigned.
- 2 dCDP [cytosol] + 2.51915e-07 prot_P30085 [peroxisome] → dCMP [cytosol] + dCTP [cytosol]. (No1), no gene assigned.
- dATP [cytosol] + dCMP [cytosol] + 2.51915e-07 prot_P30085 [peroxisome] → dADP [cytosol] + dCDP [cytosol]. (reversible) (No1), no gene assigned.
- 2 dADP [cytosol] + 2.51915e-07 prot_Q9Y6K8 [peroxisome] → dAMP [cytosol] + dATP [cytosol]. (No1), no gene assigned.
- dAMP [cytosol] + dATP [cytosol] + 2.51915e-07 prot_Q9Y6K8 [peroxisome] → 2 dADP [cytosol]. (reversible) (No1), no gene assigned.
- dADP [cytosol] + UDP [cytosol] + 2.51915e-07 prot_P30085 [peroxisome] → dATP [cytosol] + UMP [cytosol]. (No1), no gene assigned.
- dATP [cytosol] + UMP [cytosol] + 2.51915e-07 prot_P30085 [peroxisome] → dADP [cytosol] + UDP [cytosol]. (reversible) (No1), no gene assigned.
- dADP [cytosol] + dCDP [cytosol] + 2.51915e-07 prot_P30085 [peroxisome] → dATP [cytosol] + dCMP [cytosol]. (No1), no gene assigned.
- CMP [cytosol] + dATP [cytosol] + 2.51915e-07 prot_P30085 [peroxisome] → CDP [cytosol] + dADP [cytosol]. (reversible) (No1), no gene assigned.
- CDP [cytosol] + dCDP [cytosol] + 2.51915e-07 prot_P30085 [peroxisome] → CTP [cytosol] + dCMP [cytosol]. (No1), no gene assigned.
- CTP [cytosol] + ethanolamine-phosphate [cytosol] + 8.16993e-05 prot_Q99447 [peroxisome] → CDP-ethanolamine [cytosol] + PPi [cytosol]. (No1), no gene assigned.
- CTP [cytosol] + cysteine [cytosol] + D-4-phosphopantothenate [cytosol] + 0.000496032 prot_Q9HAB8 [peroxisome] → (R)-4-phosphopantothenoyl-cysteine [cytosol] + CMP [cytosol] + PPi [cytosol]. (No1), no gene assigned.
- (R)-4-phosphopantothenoyl-cysteine [cytosol] + 9.57854e-05 prot_Q96CD2 [peroxisome] → CO2 [cytosol] + phosphopantetheine [cytosol]. (No1), no gene assigned.
- ATP [cytosol] + phosphopantetheine [cytosol] + 0.00577501 prot_Q13057 [peroxisome] → dephospho-CoA [cytosol] + PPi [cytosol]. (No1), no gene assigned.
- ATP [cytosol] + dephospho-CoA [cytosol] + 0.00577501 prot_Q13057 [peroxisome] → ADP [cytosol] + CoA [cytosol]. (No1), no gene assigned.
- dephospho-CoA [cytosol] + PPi [cytosol] + 0.00577501 prot_Q13057 [peroxisome] → ATP [cytosol] + phosphopantetheine [cytosol]. (reversible) (No1), no gene assigned.
- 2-aminoethylphosphonate [cytosol] + CTP [cytosol] + 8.16993e-05 prot_Q99447 [peroxisome] → CMP-2-aminoethylphosphonate [cytosol] + PPi [cytosol]. (No1), no gene assigned.
- CTP [cytosol] + dCMP [cytosol] + 2.51915e-07 prot_P30085 [peroxisome] → CDP [cytosol] + dCDP [cytosol]. (reversible) (No1), no gene assigned.
- 2 CDP [cytosol] + 2.51915e-07 prot_P30085 [peroxisome] → CMP [cytosol] + CTP [cytosol]. (No1), no gene assigned.
- CMP [cytosol] + CTP [cytosol] + 2.51915e-07 prot_P30085 [peroxisome] → 2 CDP [cytosol]. (reversible) (No1), no gene assigned.
- CDP [cytosol] + UDP [cytosol] + 2.51915e-07 prot_P30085 [peroxisome] → CMP [cytosol] + UTP [cytosol]. (No1), no gene assigned.
- glucose-1-phosphate [cytosol] + UTP [cytosol] + 1.00766e-06 prot_Q16851 [peroxisome] → PPi [cytosol] + UDP-glucose [cytosol]. (No1), no gene assigned.
- H2O [cytosol] + 2 NAD+ [cytosol] + UDP-glucose [cytosol] + 2.6455e-06 prot_O60701 [peroxisome] → 2 H+ [cytosol] + 2 NADH [cytosol] + UDP-glucuronate [cytosol]. (No1), no gene assigned.
- H2O [cytosol] + UDP-glucuronate [cytosol] + 5.08751e-08 prot_Q9Y673 [peroxisome] → D-glucuronate 1-phosphate [cytosol] + UMP [cytosol]. (No1), no gene assigned.
- UMP [cytosol] + UTP [cytosol] + 2.51915e-07 prot_P30085 [peroxisome] → 2 UDP [cytosol]. (reversible) (No1), no gene assigned.
- GTP [cytosol] + UMP [cytosol] + 2.51915e-07 prot_P30085 [peroxisome] → GDP [cytosol] + UDP [cytosol]. (reversible) (No1), no gene assigned.
- lysosomal-enzyme-N-acetyl-D-glucosaminyl-phospho-D-mannose [cytosol] + UMP [cytosol] + 0.000179211 prot_Q3T906 [peroxisome] → lysosomal-enzyme-D-mannose [cytosol] + UDP-N-acetylglucosamine [cytosol]. (reversible) (No1), no gene assigned.
- lysosomal-enzyme-D-mannose [cytosol] + UDP-N-acetylglucosamine [cytosol] + 0.000179211 prot_Q3T906 [peroxisome] → lysosomal-enzyme-N-acetyl-D-glucosaminyl-phospho-D-mannose [cytosol] + UMP [cytosol]. (No1), no gene assigned.
- H2O [cytosol] + UDP-N-acetylglucosamine [cytosol] + 7.75122e-05 prot_Q9Y223 [peroxisome] → N-acetyl-D-mannosamine [cytosol] + UDP [cytosol]. (No1), no gene assigned.
- N-acetyl-D-mannosamine [cytosol] + 5.62938e-06 prot_P51606 [peroxisome] → N-acetylglucosamine [cytosol]. (No1), no gene assigned.
- ATP [cytosol] + N-acetylglucosamine [cytosol] + 0.00854701 prot_Q9UJ70 [peroxisome] → ADP [cytosol] + N-acetylglucosamine-6-phosphate [cytosol]. (No1), no gene assigned.
- N-acetylglucosamine-6-phosphate [cytosol] + 9.44822e-05 prot_O95394 [peroxisome] → N-acetylglucosamine-1-phosphate [cytosol]. (No1), no gene assigned.
- N-acetylglucosamine [cytosol] + 5.62938e-06 prot_P51606 [peroxisome] → N-acetyl-D-mannosamine [cytosol]. (reversible) (No1), no gene assigned.
- ATP [cytosol] + N-acetyl-D-mannosamine [cytosol] + 7.75122e-05 prot_Q9Y223 [peroxisome] → ADP [cytosol] + N-acetylmannosamine-6-phosphate [cytosol]. (No1), no gene assigned.
- H2O [cytosol] + N-acetylmannosamine-6-phosphate [cytosol] + PEP [cytosol] + 0.000212044 prot_Q9NR45 [peroxisome] → N-acetylneuraminate-9-phosphate [cytosol] + Pi [cytosol]. (No1), no gene assigned.
- H2O [cytosol] + N-acetylneuraminate-9-phosphate [cytosol] + 0.000318375 prot_Q8TBE9 [peroxisome] → N-acetylneuraminate [cytosol] + Pi [cytosol]. (No1), no gene assigned.
- glycoprotein-phospho-D-mannose [cytosol] + N-acetylglucosamine [cytosol] + 1.34354e-08 prot_Q9UK23 [peroxisome] → glycoprotein-N-acetyl-D-glucosaminyl-phospho-D-mannose [cytosol] + H2O [cytosol]. (reversible) (No1), no gene assigned.
- glycoprotein-N-acetyl-D-glucosaminyl-phospho-D-mannose [cytosol] + H2O [cytosol] + 1.34354e-08 prot_Q9UK23 [peroxisome] → glycoprotein-phospho-D-mannose [cytosol] + N-acetylglucosamine [cytosol]. (No1), no gene assigned.
- dolichyl-phosphate [cytosol] + UDP-N-acetylglucosamine [cytosol] + 0.000179211 prot_Q9H3H5 [peroxisome] → N-acetyl-D-glucosaminyldiphosphodolichol [cytosol] + UMP [cytosol]. (No1), no gene assigned.
- LacCer pool [cytosol] + UDP-N-acetylglucosamine [cytosol] + 0.0793432 prot_Q9BYG0 [peroxisome] → lc3Cer [cytosol] + UDP [cytosol]. (No1), no gene assigned.